Purine conversions in Idiomarina loihiensis L2TR
Subsystem of Idiomarina loihiensis L2TR SEED model (ModelSEED/ProjectNotebooks), a genome-scale metabolic model of Idiomarina loihiensis L2TR. It holds 24 reactions and 13 genes.

1. IMP:L-aspartate ligase (GDP-forming) (rxn00838), EC 6.3.4.4
   GTP + L-Aspartate + IMP => Phosphate + GDP + 2 H+ + Adenylosuccinate  (cytosol)
   Genes: peg.421

2. N6-(1,2-Dicarboxyethyl)AMP AMP-lyase (rxn00800), EC 4.3.2.2
   Adenylosuccinate <=> AMP + Fumarate  (cytosol)
   Genes: peg.1540

3. 2'-Deoxyguanosine 5'-monophosphate phosphohydrolase (rxn01445), EC 3.1.3.5
   H2O + dGMP => Phosphate + H+ + Deoxyguanosine  (cytosol)
   Genes: peg.1421

4. dGTP triphosphohydrolase (rxn01352), EC 3.1.5.1
   H2O + dGTP <=> H+ + Deoxyguanosine + Triphosphate  (cytosol)
   Genes: peg.2506 or peg.834

5. ATP:AMP phosphotransferase (rxn01127), EC 2.7.4.3
   ATP + dAMP <=> ADP + dADP  (cytosol)
   Genes: peg.1771

6. IMP:NAD+ oxidoreductase (rxn00834), EC 1.1.1.205
   H2O + NAD + IMP <=> NADH + H+ + XMP  (cytosol)
   Genes: peg.891

7. Xanthosine-5'-phosphate:L-glutamine amido-ligase (AMP-forming) (rxn00917), EC 6.3.5.2
   H2O + ATP + L-Glutamine + XMP => PPi + AMP + L-Glutamate + H+ + GMP  (cytosol)
   Genes: peg.892

8. Guanosine 5'-monophosphate phosphohydrolase (rxn00913), EC 3.1.3.5
   H2O + GMP => Phosphate + H+ + Guanosine  (cytosol)
   Genes: peg.1421

9. guanosine:orthophosphate ribosyltransferase (rxn01548), EC 2.4.2.1
   Phosphate + H+ + Guanosine <=> Guanine + Ribose 1-phosphate  (cytosol)
   Genes: peg.215

10. GMP:pyrophosphate phosphoribosyltransferase (rxn00915), EC 2.4.2.7
   PRPP + Guanine => PPi + GMP  (cytosol)
   Genes: peg.334

11. inosine:orthophosphate ribosyltransferase (rxn01358), EC 2.4.2.1
   Phosphate + H+ + Inosine <=> HYXN + Ribose 1-phosphate  (cytosol)
   Genes: peg.215

12. Deoxyinosine:orthophosphate ribosyltransferase (rxn01985), EC 2.4.2.1
   Phosphate + H+ + Deoxyinosine <=> HYXN + deoxyribose-1-phosphate  (cytosol)
   Genes: peg.215

13. Adenosine:orthophosphate ribosyltransferase (rxn01138), EC 2.4.2.1
   Phosphate + H+ + Adenosine <=> Adenine + Ribose 1-phosphate  (cytosol)
   Genes: peg.215

14. AMP:pyrophosphate phosphoribosyltransferase (rxn00139), EC 2.4.2.7
   PRPP + Adenine => PPi + AMP  (cytosol)
   Genes: peg.1776

15. Xanthosine:orthophosphate ribosyltransferase (rxn01649), EC 2.4.2.1
   Phosphate + H+ + Xanthosine <=> XAN + Ribose 1-phosphate  (cytosol)
   Genes: peg.215

16. XMP:pyrophosphate phosphoribosyltransferase (rxn01544), EC 2.4.2.8
   PRPP + XAN => PPi + XMP  (cytosol)
   Genes: peg.334

17. Xanthosine 5'-phosphate phosphohydrolase (rxn01961), EC 3.1.3.5
   H2O + XMP => Phosphate + H+ + Xanthosine  (cytosol)
   Genes: peg.1421

18. 2'-Deoxyadenosine 5'-monophosphate phosphohydrolase (rxn01507), EC 3.1.3.5
   H2O + dAMP => Phosphate + H+ + Deoxyadenosine  (cytosol)
   Genes: peg.1421

19. Deoxyadenosine aminohydrolase (rxn01858), EC 3.5.4.4
   H2O + H+ + Deoxyadenosine => NH3 + Deoxyinosine  (cytosol)
   Genes: peg.444

20. Adenosine 5'-monophosphate phosphohydrolase (rxn00132), EC 3.1.3.5
   H2O + AMP => Phosphate + H+ + Adenosine  (cytosol)
   Genes: peg.1421

21. Adenosine aminohydrolase (rxn01137), EC 3.5.4.4
   H2O + H+ + Adenosine => NH3 + Inosine  (cytosol)
   Genes: peg.444

22. ATP:AMP phosphotransferase (rxn00097), EC 2.7.4.3
   ATP + AMP <=> 2 ADP  (cytosol)
   Genes: peg.1771

23. ATP:nucleoside-diphosphate phosphatransferase (rxn00237), EC 2.7.4.6
   ATP + GDP <=> ADP + GTP  (cytosol)
   Genes: peg.2025

24. Inosine 5'-monophosphate phosphohydrolase (rxn00831), EC 3.1.3.5
   H2O + IMP => Phosphate + H+ + Inosine  (cytosol)
   Genes: peg.1421